Model Exported from COBRA Toolbox (hongzhonglu/yeast_GEM_multi_omics_analysis): Transport [c, v]
Organism: Saccharomyces cerevisiae S288C
33 reactions and 9 genes.

reaction | equation | compartment | EC | gene rule | PMID
glutathione transport | glutathione (s_0750) <=> glutathione (s_0753) | cytoplasm | - | YCF1 [YDR135C] or BPT1 [YLL015W] | -
glycogen vacuolar 'transport' via autophagy | glycogen (s_0773) => glycogen (s_0774) | cytoplasm | - | - | -
L-aspartate transport | H+ (s_0802) + L-aspartate (s_0977) => H+ (s_0794) + L-aspartate (s_0973) | cytoplasm | - | AVT6 [YER119C] | -
L-glutamate transport | H+ (s_0802) + L-glutamate (s_0996) => H+ (s_0794) + L-glutamate (s_0991) | cytoplasm | - | AVT6 [YER119C] | -
putrescine transport | H+ (s_0802) + putrescine (s_1389) <=> H+ (s_0794) + putrescine (s_1391) | cytoplasm | - | TPO1 [YLL028W] or TPO4 [YOR273C] | -
spermidine transport | H+ (s_0802) + spermidine (s_1439) <=> H+ (s_0794) + spermidine (s_1441) | cytoplasm | - | TPO1 [YLL028W] or TPO4 [YOR273C] | -
spermine transport | H+ (s_0802) + spermine (s_1442) <=> H+ (s_0794) + spermine (s_1444) | cytoplasm | - | TPO2 [YGR138C] or TPO1 [YLL028W] or TPO4 [YOR273C] or TPO3 [YPR156C] | -
glucose transport, vacuolar | D-glucose (s_0563) <=> D-glucose (s_0566) | cytoplasm | - | VVS1 [YBR241C] | -
H+ diffusion | H+ (s_0794) <=> H+ (s_0802) | cytoplasm | - | - | -
phosphate transport | phosphate (s_1322) <=> phosphate (s_1329) | cytoplasm | - | PHO91 [YNR013C] | -
trehalose vacuolar transport | trehalose (s_1520) <=> trehalose (s_1522) | cytoplasm | - | - | -
water diffusion | H2O (s_0803) <=> H2O (s_0810) | cytoplasm | - | - | -
Probable metabolite transport protein YBR241C | D-fructose (s_0553) <=> D-fructose (s_3779) | cytoplasm | - | VVS1 [YBR241C] | -
Probable metabolite transport protein YBR241C | D-galactose (s_0558) <=> D-galactose (s_3780) | cytoplasm | - | VVS1 [YBR241C] | -
L-alanyl-L-glutamate transport in via proton symport | H+ (s_0794) + Ala-Glu (s_4038) <=> H+ (s_0802) + Ala-Glu (s_4039) | cytoplasm | - | - | -
Ala-Thr transport via proton symport | H+ (s_0794) + Ala-Thr (s_4041) <=> H+ (s_0802) + Ala-Thr (s_4042) | cytoplasm | - | - | -
Gly-Met transport via proton symport | H+ (s_0794) + Gly-Met (s_4086) <=> H+ (s_0802) + Gly-Met (s_4087) | cytoplasm | - | - | -
Gly-Gln transport via proton symport | H+ (s_0794) + Gly-Gln (s_4057) <=> H+ (s_0802) + Gly-Gln (s_4058) | cytoplasm | - | - | -
Ala-Gln transport via proton symport | H+ (s_0794) + Ala-Gln (s_4035) <=> H+ (s_0802) + Ala-Gln (s_4036) | cytoplasm | - | - | -
Ala-His transport via proton symport | H+ (s_0794) + Ala-His (s_4051) <=> H+ (s_0802) + Ala-His (s_4052) | cytoplasm | - | - | -
ala-L-asp-L transport via proton symport | H+ (s_0794) + Ala-Asp (s_4120) <=> H+ (s_0802) + Ala-Asp (s_4121) | cytoplasm | - | - | -
Gly-Glu transport via proton symport (cytosol to vacuole) | H+ (s_0794) + Gly-Glu (s_4060) <=> H+ (s_0802) + Gly-Glu (s_4061) | cytoplasm | - | - | -
L-methionine transport, vacuoluar | L-methionine (s_1029) <=> L-methionine (s_3758) | cytoplasm | - | - | -
L-threonine transport, vacuoluar | L-threonine (s_1045) <=> L-threonine (s_4043) | cytoplasm | - | - | -
Met-Ala transport via proton symport (cytosol to vacuole) | H+ (s_0794) + Met-Ala (s_4144) <=> H+ (s_0802) + Met-Ala (s_3757) | cytoplasm | - | - | -
Ala-Leu transport via proton symport (cytosol to vacuole) | H+ (s_0794) + Ala-Leu (s_4169) <=> H+ (s_0802) + Ala-Leu (s_3840) | cytoplasm | - | - | -
L-alanylglycine transport via proton antiport | H+ (s_0794) + Ala-Gly (s_4171) <=> H+ (s_0802) + Ala-Gly (s_3838) | cytoplasm | - | - | -
Gly-Asn transport via proton symport | H+ (s_0794) + Gly-Asn (s_4054) <=> H+ (s_0802) + Gly-Asn (s_4055) | cytoplasm | - | - | -
L-alanine transport in via proton symport | H+ (s_0794) + L-alanine (s_0955) <=> H+ (s_0802) + L-alanine (s_3759) | cytoplasm | - | - | -
Glycine transport (vacuole) | H+ (s_0794) + L-glycine (s_1003) <=> H+ (s_0802) + L-glycine (s_3839) | cytoplasm | - | - | -
ATP transport | ATP (s_0434) + ADP (s_3883) <=> ADP (s_0394) + ATP (s_3881) | cytoplasm | - | - | -
D-mannose 6-phosphate transport | D-mannose 6-phosphate (s_0574) <=> D-mannose 6-phosphate (s_3898) | cytoplasm | - | - | -
polyphosphate transport, v-c | H+ (s_0802) + polyphosphate (s_4290) <=> H+ (s_0794) + polyphosphate (s_4018) | cytoplasm | - | - | -